Clostridium_sp__ASF356_SEED_model (gregmedlock/bagm): Pantothenate and CoA biosynthesis
Organism: Clostridium sp. MD294
10 reactions and 9 genes.
The model file names no subsystems; reactions are grouped by the subsystem or pathway that their identifiers have in BiGG, VMH, KEGG or MetaCyc, so a group may be only a fragment of its pathway.

1. CoA:apo-[acyl-carrier-protein] pantetheinephosphotransferase, EC 2.7.8.-, 2.7.8.7
   CoA + apo-ACP <-> Adenosine 3-5-bisphosphate + ACP  (cytosol_0)
   Genes: fig|97138.36.peg.1291

2. ATP:pantothenate 4'-phosphotransferase, EC 2.7.1.33
   ATP + PAN <-> ADP + H+ + 4-phosphopantothenate  (cytosol_0)
   Genes: fig|97138.36.peg.215 or fig|97138.36.peg.216

3. 4 Phosphopantothenate L cysteine ligase, EC 6.3.2.5
   CTP + L-Cysteine + 4-phosphopantothenate -> PPi + CMP + 2 H+ + (R)-4'-Phosphopantothenoyl-L-cysteine  (cytosol_0)
   Genes: fig|97138.36.peg.735

4. N-[(R)-4'-Phosphopantothenoyl]-L-cysteine carboxy-lyase, EC 4.1.1.36
   H+ + (R)-4'-Phosphopantothenoyl-L-cysteine -> CO2 + Phosphopantetheine  (cytosol_0)
   Genes: fig|97138.36.peg.735 and fig|97138.36.peg.735

5. ATP:pantetheine-4'-phosphate adenylyltransferase, EC 2.7.7.3
   ATP + Phosphopantetheine <-> PPi + Dephospho-CoA  (cytosol_0)
   Genes: fig|97138.36.peg.596

6. ATP:dephospho-CoA 3'-phosphotransferase, EC 2.7.1.24
   ATP + Dephospho-CoA -> ADP + CoA + H+  (cytosol_0)
   Genes: fig|97138.36.peg.2690

7. 4 Phosphopantothenate L cysteine ligase, EC 6.3.2.5, 6.3.2.51
   ATP + L-Cysteine + 4-phosphopantothenate -> PPi + AMP + 2 H+ + (R)-4'-Phosphopantothenoyl-L-cysteine  (cytosol_0)
   Genes: fig|97138.36.peg.735

8. 2,3-Dihydroxy-3-methylbutanoate:NADP+ oxidoreductase (isomerizing), EC 1.1.1.86
   H+ + NADPH + ALCTT -> 2,3-Dihydroxy-isovalerate + NADP  (cytosol_0)
   Genes: unknown gene

9. 2,3-Dihydroxy-3-methylbutanoate hydro-lyase, EC 4.2.1.9
   2,3-Dihydroxy-isovalerate -> H2O + 3-Methyl-2-oxobutanoate  (cytosol_0)
   Genes: fig|97138.36.peg.1462

10. 5 10 Methylenetetrahydrofolate 3 methyl 2 oxobutanoate hydroxymethyltransferase, EC 2.1.2.11
   H2O + 3-Methyl-2-oxobutanoate + 5-10-Methylenetetrahydrofolate <-> Tetrahydrofolate + 2-Dehydropantoate  (cytosol_0)
   Genes: fig|97138.36.peg.2603 or fig|97138.36.peg.2137

Genes: fig|97138.36.peg.735, fig|97138.36.peg.1462, fig|97138.36.peg.2690, fig|97138.36.peg.596, fig|97138.36.peg.1291, fig|97138.36.peg.215, fig|97138.36.peg.216, fig|97138.36.peg.2603, fig|97138.36.peg.2137